ABC transporters in Rhodotorula toruloides NP11
Subsystem of Rhodosporidium toruloides-GEM_v1.3.0 (ranaabarghout/kinGEMs), a genome-scale metabolic model of Rhodotorula toruloides NP11. It holds 10 reactions and 2 genes.
The model file names no subsystems; reactions are grouped by the subsystem or pathway that their identifiers have in BiGG, VMH, KEGG or MetaCyc, so a group may be only a fragment of its pathway.

reaction | equation | compartment | EC | gene rule | PMID
r_2219: fatty acyl-CoA transport via ABC system (C12:0) | ATP [cytoplasm] + H2O [cytoplasm] + lauroyl-CoA [cytoplasm] => ADP [cytoplasm] + H+ [cytoplasm] + lauroyl-CoA [peroxisome] + phosphate [cytoplasm] | several | - | RHTO_06195 and RHTO_04105 | -
r_2220: fatty acyl-CoA transport via ABC system (C14:0) | ATP [cytoplasm] + H2O [cytoplasm] + myristoyl-CoA [cytoplasm] => ADP [cytoplasm] + H+ [cytoplasm] + myristoyl-CoA [peroxisome] + phosphate [cytoplasm] | several | - | RHTO_06195 and RHTO_04105 | -
r_2221: fatty acyl-CoA transport via ABC system (C16:0) | ATP [cytoplasm] + H2O [cytoplasm] + palmitoyl-CoA [cytoplasm] => ADP [cytoplasm] + H+ [cytoplasm] + palmitoyl-CoA [peroxisome] + phosphate [cytoplasm] | several | - | RHTO_06195 and RHTO_04105 | -
r_2222: fatty acyl-CoA transport via ABC system (C16:1) | ATP [cytoplasm] + H2O [cytoplasm] + palmitoleoyl-CoA(4-) [cytoplasm] => ADP [cytoplasm] + H+ [cytoplasm] + phosphate [cytoplasm] + palmitoleoyl-CoA(4-) [peroxisome] | several | - | RHTO_06195 and RHTO_04105 | -
r_2223: fatty acyl-CoA transport via ABC system (C18:0) | ATP [cytoplasm] + H2O [cytoplasm] + stearoyl-CoA [cytoplasm] => ADP [cytoplasm] + H+ [cytoplasm] + phosphate [cytoplasm] + stearoyl-CoA [peroxisome] | several | - | RHTO_06195 and RHTO_04105 | -
r_2224: fatty acyl-CoA transport via ABC system (C18:1) | ATP [cytoplasm] + H2O [cytoplasm] + oleoyl-CoA [cytoplasm] => ADP [cytoplasm] + H+ [cytoplasm] + oleoyl-CoA [peroxisome] + phosphate [cytoplasm] | several | - | RHTO_06195 and RHTO_04105 | -
r_2225: fatty acyl-CoA transport via ABC system (C20:0) | ATP [cytoplasm] + H2O [cytoplasm] + icosanoyl-CoA [cytoplasm] => ADP [cytoplasm] + H+ [cytoplasm] + phosphate [cytoplasm] + icosanoyl-CoA [peroxisome] | several | - | RHTO_06195 and RHTO_04105 | -
r_2226: fatty acyl-CoA transport via ABC system (C22:0) | ATP [cytoplasm] + H2O [cytoplasm] + docosanoyl-CoA [cytoplasm] => ADP [cytoplasm] + H+ [cytoplasm] + phosphate [cytoplasm] + docosanoyl-CoA [peroxisome] | several | - | RHTO_06195 and RHTO_04105 | -
r_2227: fatty acyl-CoA transport via ABC system (C24:0) | ATP [cytoplasm] + H2O [cytoplasm] + tetracosanoyl-CoA [cytoplasm] => ADP [cytoplasm] + H+ [cytoplasm] + phosphate [cytoplasm] + tetracosanoyl-CoA [peroxisome] | several | - | RHTO_06195 and RHTO_04105 | -
r_2228: fatty acyl-CoA transport via ABC system (C26:0) | ATP [cytoplasm] + H2O [cytoplasm] + hexacosanoyl-CoA [cytoplasm] => ADP [cytoplasm] + H+ [cytoplasm] + hexacosanoyl-CoA [peroxisome] + phosphate [cytoplasm] | several | - | RHTO_06195 and RHTO_04105 | -